Pathway: Two-component system - Bifidobacterium longum subsp. infantis ATCC 15697 (JGI)
KEGG pathway bln02020
Organism: Bifidobacterium longum subsp. infantis ATCC 15697 (JGI) (Prokaryotes > Bacteria > Actinomycetota > Bifidobacterium)
Derived from the reference map by orthology, which does not show that the pathway is active here.
Class: Environmental Information Processing > Signal transduction

Interactions and regulation (reference wiring, genes placed by orthology):
* Orthophosphate is linked to Blon_0361 [senX3]/Blon_2150 [senX3] (relation type not given).
* Blon_0361 [senX3]/Blon_2150 [senX3] activates Blon_0362 [regX3] by phosphorylation.
* Blon_0362 [regX3] induces expression of Blon_0140 [ALP], Blon_0363 [pstS] and Blon_0361 [senX3]/Blon_2150 [senX3].
* Blon_1004 [nisK] activates Blon_1003 [nisR] by phosphorylation.
* Blon_1003 [nisR] induces expression of Blon_0520 [lanB], Blon_0521 [lanC], Blon_1004 [nisK] and Blon_1003 [nisR].

Genes:
* Blon_0140: Alkaline phosphatase [K01077; EC 3.1.3.1]
* Blon_0361: histidine kinase [K07768; EC 2.7.13.3]
* Blon_2150: histidine kinase [K07768; EC 2.7.13.3]
* Blon_0362: two component transcriptional regulator, winged helix family [K07776]
* Blon_0363: phosphate ABC transporter, periplasmic phosphate-binding protein [K02040]
* Blon_0102: peptidase S1 and S6, chymotrypsin/Hap [K08372; EC 3.4.21.-]
* Blon_0001: chromosomal replication initiator protein DnaA [K02313]
* Blon_1004: integral membrane sensor signal transduction histidine kinase [K20487; EC 2.7.13.3]
* Blon_1003: two component transcriptional regulator, winged helix family [K20488]
* Blon_0520: hypothetical protein [K20483; EC 3.13.2.4]
* Blon_0521: Lanthionine synthetase [K20484; EC 3.13.2.4]
